Pentose and glucuronate interconversions in Lentilactobacillus parabuchneri
Subsystem of Lactobacillus parabuchneri strain FAM21838 (Tjmoutinho/Lactobacillus), a genome-scale metabolic model of Lentilactobacillus parabuchneri. It holds 14 reactions and 19 genes.
The model file names no subsystems; reactions are grouped by the subsystem or pathway that their identifiers have in BiGG, VMH, KEGG or MetaCyc, so a group may be only a fragment of its pathway.

reaction | equation | compartment | EC | gene rule | PMID
ATP:D-ribulose 5-phosphotransferase | ATP + D-Ribulose <-> ADP + H+ + D-Ribulose5-phosphate | cytosol | 2.7.1.16, 2.7.1.47 | 152331_._18_._peg_._424 or 152331_._18_._peg_._332 | -
D-xylose aldose-ketose-isomerase | Xylose <-> D-Lyxulose | cytosol | 5.3.1.5 | 152331_._18_._peg_._1009 | -
ATP:D-xylulose 5-phosphotransferase | ATP + D-Lyxulose <-> ADP + H+ + D-Xylulose5-phosphate | cytosol | 2.7.1.17 | 152331_._18_._peg_._472 | -
L-ribulose-5-phosphate 4-epimerase | L-ribulose-5-phosphate <-> D-Xylulose5-phosphate | cytosol | 5.1.3.4 | 152331_._18_._peg_._423 | -
UTP:alpha-D-glucose-1-phosphate uridylyltransferase | UTP + Glucose-1-phosphate <-> PPi + UDP-glucose | cytosol | 2.7.7.9 | 152331_._18_._peg_._1859 | -
D-Galacturonate aldose-ketose-isomerase | D-Galacturonate <-> D-Tagaturonate | cytosol | 5.3.1.12 | 152331_._18_._peg_._1153 or 152331_._18_._peg_._810 | -
D-Mannonate:NAD+ 5-oxidoreductase | NAD + D-Mannonate <-> NADH + H+ + D-Fructuronate | cytosol | 1.1.1.57 | 152331_._18_._peg_._1152 | -
D-glucuronate aldose-ketose-isomerase | Glucuronate <-> D-Fructuronate | cytosol | 5.3.1.12 | 152331_._18_._peg_._1153 or 152331_._18_._peg_._810 | -
L-Arabitol:NADP+ 1-oxidoreductase | NADP + L-Lyxitol <-> NADPH + H+ + L-Arabinose | cytosol | 1.1.1.21 | 152331_._18_._peg_._1105 or 152331_._18_._peg_._1164 or 152331_._18_._peg_._1316 or 152331_._18_._peg_._335 or 152331_._18_._peg_._432 | -
L-Arabinose aldose-ketose-isomerase | L-Arabinose <-> L-Ribulose | cytosol | 5.3.1.4 | 152331_._18_._peg_._1162 | -
ATP:L-ribulose 5-phosphotransferase | ATP + L-Ribulose <-> ADP + H+ + L-ribulose-5-phosphate | cytosol | 2.7.1.16 | 152331_._18_._peg_._424 | -
D-mannonate hydro-lyase | D-Mannonate -> H2O + 2-keto-3-deoxygluconate | cytosol | 4.2.1.8 | 152331_._18_._peg_._230 | -
2-Dehydro-3-deoxy-D-gluconate:NAD+ 5-oxidoreductase | NAD + 2-keto-3-deoxygluconate <-> NADH + H+ + 2,5-Diketo-3-deoxy-D-gluconate | cytosol | 1.1.1.125, 1.1.1.127 | 152331_._18_._peg_._1191 or 152331_._18_._peg_._1191 | -
L-xylulose 1-phosphate glycolaldehyde-lyase (glycerone-phosphate-forming) | L-Xylulose 1-phosphate <-> Glycerone-phosphate + Glycolaldehyde | cytosol | 4.1.2.19 | 152331_._18_._peg_._1118 or 152331_._18_._peg_._1285 | -